bin_013 (David-Lee86/min-com-choc): oleandomycin activation/inactivation
Organism: an organism or community that the file does not name
3 reactions and 2 genes.

1. ATP phosphohydrolase (steroid-exporting) (TRANS-RXN-220)
   ATP [cytosol] + glucosyl-oleandomycin [cytosol] + H2O [cytosol] -> ADP [cytosol] + glucosyl-oleandomycin [extracellular] + phosphate [cytosol] + H+ [cytosol]
   Genes: (bin_013_contig62_115387_117135_+) or (bin_013_contig12_15863_17611_-)

2. oleandomycin glucosyltranferase (RXN-12919)
   UDP-α-D-glucose + oleandomycin -> glucosyl-oleandomycin + UDP + H+  (cytosol)

3. glucosyl-oleandomycin glucohydrolase (RXN-12920)
   glucosyl-oleandomycin + H2O -> oleandomycin + D-glucopyranose  (cytosol)

Genes: bin_013_contig62_115387_117135_+, bin_013_contig12_15863_17611_-